Organism: Homo sapiens
Category: Metabolic

Steps
1. NADH + Dihydroxyacetone phosphate + Hydrogen Ion => NAD + Glycerol 3-phosphate; catalysed by Glycerol-3-phosphate dehydrogenase [NAD(+)], cytoplasmic (GPD1)
2. Eicosanoyl-CoA + Glycerol 3-phosphate => Coenzyme A + LPA(20:0/0:0); catalysed by Glycerol-3-phosphate acyltransferase 1, mitochondrial (GPAM)
3. LPA(20:0/0:0) + Octanoyl-CoA => Coenzyme A + PA(20:0/8:0); catalysed by 1-acyl-sn-glycerol-3-phosphate acyltransferase alpha (AGPAT1)
4. Water + PA(20:0/8:0) => DG(20:0/8:0/0:0) + Phosphate; catalysed by Phosphatidate phosphatase LPIN1 (LPIN1)
5. Tridecanoyl-CoA + DG(20:0/8:0/0:0) => Coenzyme A + TG(20:0/8:0/13:0); catalysed by Diacylglycerol O-acyltransferase 1 (DGAT1)

Linked pathways
Glycolysis via Dihydroxyacetone phosphate

Proteins
Glycerol-3-phosphate acyltransferase 1, mitochondrial (GPAM, Q9HCL2); Glycerol-3-phosphate dehydrogenase [NAD(+)], cytoplasmic (GPD1, P21695); 1-acyl-sn-glycerol-3-phosphate acyltransferase alpha (AGPAT1, Q99943); Diacylglycerol O-acyltransferase 1 (DGAT1, O75907); Phosphatidate phosphatase LPIN1 (LPIN1, Q14693)

Metabolites
Coenzyme A; DG(20:0/8:0/0:0); Dihydroxyacetone phosphate; Eicosanoyl-CoA; Glycerol 3-phosphate; Hydrogen Ion; LPA(20:0/0:0); NAD; NADH; Octanoyl-CoA; PA(20:0/8:0); Phosphate; TG(20:0/8:0/13:0); Tridecanoyl-CoA; Water

Summary
A triglyceride (TG, triacylglycerol, TAG, or triacylglyceride) is an ester derived from glycerol and three fatty acids. Triglycerides are the main constituents of body fat in humans and other animals, as well as vegetable fat. They are also present in the blood to enable the bidirectional transference of adipose fat and blood glucose from the liver, and are a major component of human skin oils. (Wikipedia) De novo biosynthesis of triglycerides is also known as the phosphatidic acid pathway, and it is mainly associated with the liver and adipose tissue. All membrane-localized enzymes are coloured dark green in the image. First, dihydroxyacetone phosphate (or glycerone phosphate) from glycolysis is used by the cytosolic enzyme glycerol-3-phosphate dehydrogenase [NAD(+)] to synthesize sn-glycerol 3-phosphate. Second, the mitochondrial outer membrane enzyme glycerol-3-phosphate acyltransferase esterifies an acyl-group to the sn-1 position of sn-glycerol 3-phosphate to form 1-acyl-sn-glycerol 3-phosphate (lysophosphatidic acid or LPA). The next three steps are localized to the endoplasmic reticulum membrane. The enzyme 1-acyl-sn-glycerol-3-phosphate acyltransferase converts LPA into phosphatidic acid (1,2-diacyl-sn-glycerol 3-phosphate) by esterifying an acyl-group to the sn-2 position of the glycerol backbone. Next, magnesium-dependent phosphatidate phosphatase catalyzes the conversion of phosphatidic acid into diacylglycerol. Last, the enzyme diacylglycerol O-acyltransferase synthesizes triacylglycerol from diacylglycerol and a fatty acyl-CoA.

References
PMID 18238778, PMID 21873652, PMID 16214399, PMID 8944226, PMID 24549054, PMID 7772607, PMID 14702039, PMID 17974005

Pathway: De Novo Triacylglycerol Biosynthesis TG(20:0/8:0/13:0) (SMP0026214, PW027089)